Purine synthesis in Enterococcus faecalis B4267
Subsystem of AGORA2 Enterococcus faecalis B4267, a genome-scale metabolic model of Enterococcus faecalis B4267, version 2.01. It holds 11 reactions and 12 genes.

1. adenylsuccinate lyase, EC 4.3.2.2
   N6-(1,2-Dicarboxyethyl)-AMP <=> AMP + Fumarate  (cytosol)
   Genes: SQE_RS14650

2. adenylosuccinate lyase, EC 4.3.2.2
   (S)-2-[5-Amino-1-(5-phospho-D-ribosyl)imidazole-4-carboxamido]succinate <=> 5-Amino-1-(5-Phospho-D-ribosyl)imidazole-4-carboxamide + Fumarate  (cytosol)
   Genes: SQE_RS14650

3. Phosphoribosylaminoimidazolecarboxamide Formyltransferase, EC 2.1.2.3
   10-Formyltetrahydrofolate + 5-Amino-1-(5-Phospho-D-ribosyl)imidazole-4-carboxamide <=> 5-Formamido-1-(5-phospho-D-ribosyl)imidazole-4-carboxamide + 5,6,7,8-Tetrahydrofolate  (cytosol)
   Genes: 1157404.3.1800_12.peg

4. IMP Cyclohydrolase, EC 2.1.2.3, 3.5.4.10
   Water + IMP <=> 5-Formamido-1-(5-phospho-D-ribosyl)imidazole-4-carboxamide  (cytosol)
   Genes: 1157404.3.1800_12.peg

5. Glutamine Phosphoribosyldiphosphate Amidotransferase, EC 2.4.2.14
   L-glutamine + Water + 5-Phospho-alpha-D-ribose 1-diphosphate => L-glutamate + Diphosphate + 5-Phospho-beta-D-ribosylamine  (cytosol)
   Genes: 1157404.3.1803.peg

6. phosphoribosylglycinamide synthetase, EC 6.3.4.13
   ATP + Glycine + 5-Phospho-beta-D-ribosylamine => ADP + N1-(5-Phospho-D-ribosyl)glycinamide + proton + hydrogenphosphate  (cytosol)
   Genes: 1157404.3.1799.peg

7. phosphoribosylglycinamide formyltransferase, irreversible, EC 2.1.2.2
   10-Formyltetrahydrofolate + N1-(5-Phospho-D-ribosyl)glycinamide => N2-Formyl-N1-(5-phospho-D-ribosyl)glycinamide + proton + 5,6,7,8-Tetrahydrofolate  (cytosol)
   Genes: 1157404.3.1801_3.peg

8. Phosphoribosylformylglycinamidine Synthase, EC 6.3.5.3
   ATP + N2-Formyl-N1-(5-phospho-D-ribosyl)glycinamide + L-glutamine + Water => ADP + 2-(Formamido)-N1-(5-phospho-D-ribosyl)acetamidine + L-glutamate + proton + hydrogenphosphate  (cytosol)
   Genes: 1157404.3.1804_5.peg or 1157404.3.1805_6.peg or 1157404.3.1806_7.peg

9. phosphoribosylaminoimidazole synthase, EC 6.3.3.1
   ATP + 2-(Formamido)-N1-(5-phospho-D-ribosyl)acetamidine => ADP + 5-amino-1-(5-phospho-D-ribosyl)imidazole + 2 proton + hydrogenphosphate  (cytosol)
   Genes: 1157404.3.1802_8.peg

10. Phosphoribosylaminoimidazole carboxylase, EC 4.1.1.21
   5-amino-1-(5-phospho-D-ribosyl)imidazole + ATP + Bicarbonate => 5-amino-1-(5-phospho-D-ribosyl)imidazole-4-carboxylate + ADP + proton + hydrogenphosphate  (cytosol)
   Genes: 1157404.3.1808_15.peg or 1157404.3.2298_15.peg

11. phosphoribosylaminoimidazolesuccinocarboxamide synthase, EC 6.3.2.6
   5-amino-1-(5-phospho-D-ribosyl)imidazole-4-carboxylate + L-aspartate + ATP => (S)-2-[5-Amino-1-(5-phospho-D-ribosyl)imidazole-4-carboxamido]succinate + ADP + proton + hydrogenphosphate  (cytosol)
   Genes: 1157404.3.1807_10.peg